AGORA2 Pseudomonas putida TRO1: Histidine metabolism
Organism: Pseudomonas putida TRO1
19 reactions and 29 genes.
Reactions are grouped by the subsystem they have in other AGORA2 strains.

- ATP + 5-Phospho-alpha-D-ribose 1-diphosphate => Diphosphate + 1-(5-Phosphoribosyl)-ATP in the cytoplasm. ATP phosphoribosyltransferase (EC 2.4.2.17), encoded by 1227924.3.508_1.peg or 1227924.3.5530_2.peg.
- H2O + 1-(5-Phosphoribosyl)-ATP => H+ + Diphosphate + 1-(5-Phosphoribosyl)-AMP in the cytoplasm. phosphoribosyl-ATP pyrophosphatase (EC 3.6.1.31), encoded by 1227924.3.3958_4.peg.
- H2O + 1-(5-Phosphoribosyl)-AMP => 1-(5-Phosphoribosyl)-5-[(5-phosphoribosylamino)methylideneamino]imidazole-4-carboxamide in the cytoplasm. phosphoribosyl-AMP cyclohydrolase (EC 3.5.4.19), encoded by 1227924.3.3957_5.peg.
- 1-(5-Phosphoribosyl)-5-[(5-phosphoribosylamino)methylideneamino]imidazole-4-carboxamide <=> 5-[(5-phospho-1-deoxyribulos-1-ylamino)methylideneamino]-1-(5-phosphoribosyl)imidazole-4-carboxamide in the cytoplasm. 1-(5-phosphoribosyl)-5-[(5-phosphoribosylamino)methylideneamino)imidazole-4-carboxamide isomerase (EC 5.3.1.16), encoded by 1227924.3.4650_6.peg.
- L-glutamine + 5-[(5-phospho-1-deoxyribulos-1-ylamino)methylideneamino]-1-(5-phosphoribosyl)imidazole-4-carboxamide => 5-Amino-1-(5-Phospho-D-ribosyl)imidazole-4-carboxamide + D-erythro-1-(Imidazol-4-yl)glycerol 3-phosphate + L-glutamate + H+ in the cytoplasm. Imidazole-glycerol-3-phosphate synthase (EC 2.4.2.-), encoded by 1227924.3.4652_7.peg.
- D-erythro-1-(Imidazol-4-yl)glycerol 3-phosphate => H2O + 3-(Imidazol-4-yl)-2-oxopropyl phosphate in the cytoplasm. imidazoleglycerol-phosphate dehydratase (EC 4.2.1.19), encoded by 1227924.3.4653_8.peg.
- 2-Oxoglutarate + L-Histidinol phosphate <=> L-glutamate + 3-(Imidazol-4-yl)-2-oxopropyl phosphate in the cytoplasm. Histidinol-phosphate aminotransferase (EC 2.6.1.9), encoded by 1227924.3.510_9.peg.
- H2O + N-Formyl-L-glutamate <=> Formate + L-glutamate in the cytoplasm. Nforglu[c] amidohydrolase (EC 3.5.1.68), encoded by C206_RS24805.
- H2O + L-Histidinol phosphate => L-Histidinol + phosphate in the cytoplasm. histidinol-phosphatase (EC 3.1.3.15), encoded by 1227924.3.905.peg.
- H2O + L-Histidinol + 2 NAD+ => 3 H+ + L-histidine + 2 NADH in the cytoplasm. histidinol dehydrogenase (EC 1.1.1.23), encoded by 1227924.3.509_15.peg.
- L-histidine => Ammonium + Urocanate in the cytoplasm. Histidase (EC 4.3.1.3), encoded by C206_RS24790.
- H2O + Urocanate => 4-Imidazolone-5-propanoate in the cytoplasm. Urocanase (EC 4.2.1.49), encoded by C206_RS24785.
- 4-Imidazolone-5-propanoate + H2O => N-Formimidoyl-L-glutamate + H+ in the cytoplasm. Imidazolonepropionase (EC 3.5.2.7), encoded by C206_RS24800.
- N-Formimidoyl-L-glutamate + H2O + H+ => Formamide + L-glutamate in the cytoplasm. formimidoylglutamase (EC 3.5.3.8), no gene assigned.
- N-Formimidoyl-L-glutamate + H2O + H+ <=> N-Formyl-L-glutamate + Ammonium in the cytoplasm. N-Formimino-L-glutamate iminohydrolase (EC 3.5.3.8), encoded by C206_RS22180.
- L-Histidinol + NAD+ <=> H+ + L-Histidinal + NADH in the cytoplasm. L-histidinol:NAD+ oxidoreductase, encoded by C206_RS02670.
- H2O + L-Histidinal + NAD+ => 2 H+ + L-histidine + NADH in the cytoplasm. L-histidinal:NAD+ oxidoreductase, encoded by C206_RS02670.
- H2O + imidazole-4-acetaldehyde + NAD+ => 2 H+ + imidazol-4-ylacetate + NADH in the cytoplasm. Imidazole Acetaldeyde Dehydrogenase (EC 1.2.1.3), encoded by C206_RS07835 or C206_RS07300 or C206_RS05605 or C206_RS09510 or C206_RS01815 or C206_RS05395 or C206_RS17480 or C206_RS17155 or C206_RS23120 or C206_RS27380.
- H2O + Indole-3-acetamide => indole-3-acetate + Ammonium in the cytoplasm. iad[c] amidohydrolase (EC 3.5.1.4), encoded by C206_RS20740 or C206_RS15800 or C206_RS14635.